KBase model GCF_000196295.1: Carotenoid biosynthesis
Organism: Neisseria lactamica 020-06
3 reactions and 1 gene.
The model file names no subsystems; reactions are grouped by the subsystem or pathway that their identifiers have in BiGG, VMH, KEGG or MetaCyc, so a group may be only a fragment of its pathway.

1. Geranylgeranyl-diphosphate:geranylgeranyl-diphosphate geranylgeranyltransferase, EC 2.5.1.32, 2.5.1.99
   2 Geranylgeranyl diphosphate → PPi + H+ + Prephytoene diphosphate  (cytosol)
   Genes: NLA_RS05050
   KEGG R02065

2. prephytoene diphosphate:geranylgeranyl-diphosphate geranylgeranyltransferase, EC 2.5.1.32
   Prephytoene diphosphate → PPi + H+ + 15-cis-Phytoene  (cytosol)
   Genes: NLA_RS05050
   KEGG R04218

3. prephytoene diphosphate:geranylgeranyl-diphosphate geranylgeranyltransferase, EC 2.5.1.32
   Prephytoene diphosphate → PPi + H+ + Phytoene  (cytosol)
   Genes: NLA_RS05050
   KEGG R07270